AGORA2 Escherichia coli KTE123: Purine catabolism
Organism: Escherichia coli KTE123
17 reactions and 28 genes.

1. 5aizc decarboxylase (5AIZCDC), EC 4.1.1.21
   5-amino-1-(5-phospho-D-ribosyl)imidazole-4-carboxylate + H+ => 5-amino-1-(5-phospho-D-ribosyl)imidazole + CO2  (cytosol)
   Genes: (A1YA_RS10925 and A1YA_RS10920) or A1YA_RS10925 or A1YA_RS10920

2. 5-Hydroxyisourate amidohydrolase (5HISAH)
   5-Hydroxyisourate + H2O <=> 5-Hydroxy-2-oxo-4-ureido-2,5-dihydro-1H-imidazole-5-carboxylate + H+  (cytosol)
   Genes: A1YA_RS08180 or WP_000126545.1

3. Adenosine Deaminase (ADA), EC 3.5.4.4
   Adenosine + H2O + H+ => Inosine + Ammonium  (cytosol)
   Genes: WP_000567511.1 or A1YA_RS05790

4. Purine-Nucleoside Phosphorylase (Inosine) (PUNP5), EC 2.4.2.1, 2.4.2.15
   Inosine + phosphate <=> Hypoxanthine + alpha-D-Ribose 1-phosphate  (cytosol)
   Genes: A1YA_RS13455 or A1YA_RS01410 or (WP_000224879.1 or WP_000283878.1)

5. Purine-Nucleoside Phosphorylase (Deoxyinosine) (PUNP6), EC 2.4.2.1, 2.4.2.4
   Deoxyinosine + phosphate <=> 2-Deoxy-D-ribose 1-phosphate + Hypoxanthine  (cytosol)
   Genes: A1YA_RS13455 or A1YA_RS01410 or (WP_000283878.1 or WP_000224879.1)

6. Purine-Nucleoside Phosphorylase (Deoxyadenosine) (PUNP2), EC 2.4.2.1
   2-deoxyadenosine + phosphate <=> 2-Deoxy-D-ribose 1-phosphate + Adenine  (cytosol)
   Genes: A1YA_RS13455 or A1YA_RS01410 or (WP_000224879.1 or WP_000283878.1)

7. Purine-Nucleoside Phosphorylase (Deoxyguanosine) (PUNP4), EC 2.4.2.1, 2.4.2.4
   Deoxyguanosine + phosphate <=> 2-Deoxy-D-ribose 1-phosphate + Guanine  (cytosol)
   Genes: A1YA_RS13455 or A1YA_RS01410 or (WP_000283878.1 or WP_000224879.1)

8. Guanine Deaminase (GUAD), EC 3.5.4.3
   Guanine + H2O + H+ => Ammonium + Xanthine  (cytosol)
   Genes: (A1YA_RS21880 or WP_001296347.1) or (A1YA_RS05790 or WP_000567511.1)

9. Xanthine phosphoribosyltransferase, reversible (XPPTr), EC 2.4.2.22, 2.4.2.8
   Diphosphate + Xanthosine 5-phosphate <=> 5-Phospho-alpha-D-ribose 1-diphosphate + Xanthine  (cytosol)
   Genes: A1YA_RS12750 or A1YA_RS12085 or WP_001291988.1

10. Xanthine:NAD+ Oxidoreductase (r0502), EC 1.17.1.4
   H2O + NAD+ + Xanthine => H+ + NADH + Urate  (cytosol)
   Genes: A1YA_RS21965 and A1YA_RS21955 and A1YA_RS21960

11. Purine-Nucleoside Phosphorylase (Guanosine) (PUNP3), EC 2.4.2.1, 2.4.2.15
   Guanosine + phosphate <=> Guanine + alpha-D-Ribose 1-phosphate  (cytosol)
   Genes: A1YA_RS13455 or A1YA_RS01410 or (WP_000224879.1 or WP_000283878.1)

12. Purine nucleoside:orthophosphate ribosyltransferase (PNSDOPRT)
   Nebularine + phosphate <=> Purine + alpha-D-Ribose 1-phosphate  (cytosol)
   Genes: WP_000224879.1 or WP_000283878.1

13. adenosine hydrolase (ADNUC), EC 3.2.2.8
   Adenosine + H2O => Adenine + D-ribose  (cytosol)
   Genes: A1YA_RS02795 or A1YA_RS13240

14. allantoinase (ALLTN), EC 3.5.2.5
   Allantoin + H2O => allantoate + H+  (cytosol)
   Genes: A1YA_RS10975

15. 5-Nucleotidase (IMP) (NTD11), EC 3.1.3.5, 3.1.3.99
   H2O + IMP => Inosine + phosphate  (cytosol)
   Genes: A1YA_RS16290 or A1YA_RS11135 or A1YA_RS16300 or A1YA_RS16305

16. ureidoglycolate dehydrogenase (URDGLYCD), EC 1.1.1.154
   NAD+ + (-)-Ureidoglycolate => H+ + NADH + Oxalureate  (cytosol)
   Genes: (WP_000703882.1 or A1YA_RS10950 or WP_000214536.1) or (WP_000703882.1 or A1YA_RS10950 or WP_000214536.1)

17. (S)-urdglyc[c]:nad[c]P+ oxidoreductase (URDGLYCR), EC 1.1.1.154
   NADP+ + (-)-Ureidoglycolate <=> H+ + NADPH + Oxalureate  (cytosol)
   Genes: (WP_000214536.1 or A1YA_RS10950 or WP_000703882.1) or (A1YA_RS10950 or WP_000214536.1 or WP_000703882.1)